Biosynthesis of vancomycin group antibiotics in Salmonella enterica subsp. enterica serovar Javiana str. CFSAN001992
Subsystem of Path2Models BMID000000142227, a genome-scale metabolic model of Salmonella enterica subsp. enterica serovar Javiana str. CFSAN001992. It holds 1 reaction and 4 genes.
The model assigns no subsystems; reactions are grouped by the KEGG pathway of their KEGG reaction, so a group may be only a fragment of its pathway. Arrows are two-way because the pipeline did not curate directions.

- H2O + dTDP-4-dehydro-6-deoxy-alpha-D-glucose <-> dTDP-alpha-D-glucose in the intracellular. dTDPglucose 4,6-hydro-lyase (EC 4.2.1.46), encoded by CFSAN001992_00940 or CFSAN001992_14050 or MetaCyc_GH9O_931_MONOMER or MetaCyc_GH9O_4857_MONOMER.